A KEGG organism pathway
Organism: Choristoneura fumiferana (eastern spruce budworm) (Eukaryotes > Animals > Insects > Lepidoptera)
The steps and any description are KEGG's general ones. This genome's genes are matched to them by orthology.
Only part of this genome's gene assignments is listed here.

## Reaction sequence 1
(1) Glycerone phosphate <=> D-Glyceraldehyde 3-phosphate. D-Glyceraldehyde 3-phosphate <=> Glycerone phosphate (R01015, EC 5.3.1.1). Catalysed by triosephosphate isomerase (TIM): Tpi (141435876).
(2) D-Glyceraldehyde 3-phosphate <=> 3-Phospho-D-glyceroyl phosphate. D-Glyceraldehyde 3-phosphate + Orthophosphate + NAD+ <=> 3-Phospho-D-glyceroyl phosphate + NADH + H+ (R01061, EC 1.2.1.12). Catalysed by glyceraldehyde 3-phosphate dehydrogenase (phosphorylating): 141441305.
(3) 3-Phospho-D-glyceroyl phosphate <=> 3-Phospho-D-glycerate. ATP + 3-Phospho-D-glycerate <=> ADP + 3-Phospho-D-glyceroyl phosphate (R01512, EC 2.7.2.3). Catalysed by phosphoglycerate kinase: Pgk (141445522).
(4) 3-Phospho-D-glycerate <=> 2-Phospho-D-glycerate. 2-Phospho-D-glycerate <=> 3-Phospho-D-glycerate (R01518, EC 5.4.2.11). Catalysed by 2,3-bisphosphoglycerate-dependent phosphoglycerate mutase: Pglym (141431361).
(5) 2-Phospho-D-glycerate <=> Phosphoenolpyruvate. 2-Phospho-D-glycerate <=> Phosphoenolpyruvate + H2O (R00658, EC 4.2.1.11). Catalysed by enolase 1/2/3: 141433620, 141437324.
(6) Phosphoenolpyruvate => Pyruvate. ATP + Pyruvate <=> ADP + Phosphoenolpyruvate (R00200, EC 2.7.1.40). Catalysed by pyruvate kinase: 141427295.

## Reaction sequence 2
(1) D-Fructose 6-phosphate + D-Glyceraldehyde 3-phosphate <=> D-Erythrose 4-phosphate + D-Xylulose 5-phosphate (R01067, EC 2.2.1.1). Catalysed by transketolase: 141438907.
(2) D-Erythrose 4-phosphate + D-Fructose 6-phosphate <=> Sedoheptulose 7-phosphate + D-Glyceraldehyde 3-phosphate. Sedoheptulose 7-phosphate + D-Glyceraldehyde 3-phosphate <=> D-Erythrose 4-phosphate + D-Fructose 6-phosphate (R08575, EC 2.2.1.2). Catalysed by transaldolase: Taldo (141442956).
(3) Sedoheptulose 7-phosphate + D-Glyceraldehyde 3-phosphate <=> D-Ribose 5-phosphate + D-Xylulose 5-phosphate (R01641, EC 2.2.1.1). Catalysed by transketolase: 141438907.
(4) D-Xylulose 5-phosphate <=> D-Ribulose 5-phosphate. D-Ribulose 5-phosphate <=> D-Xylulose 5-phosphate (R01529, EC 5.1.3.1). Catalysed by ribulose-phosphate 3-epimerase: Rpe (141427036).
(5) D-Ribulose 5-phosphate <=> D-Ribose 5-phosphate. D-Ribose 5-phosphate <=> D-Ribulose 5-phosphate (R01056, EC 5.3.1.6). Catalysed by ribose 5-phosphate isomerase A: Rpi (141443058).

## Reaction sequence 3
(1) 3-Phospho-D-glycerate <=> 3-Phosphonooxypyruvate. 3-Phospho-D-glycerate + NAD+ <=> 3-Phosphonooxypyruvate + NADH + H+ (R01513, EC 1.1.1.95). Catalysed by D-3-phosphoglycerate dehydrogenase / 2-oxoglutarate reductase: 141433686.
(2) 3-Phosphonooxypyruvate <=> O-Phospho-L-serine. O-Phospho-L-serine + 2-Oxoglutarate <=> 3-Phosphonooxypyruvate + L-Glutamate (R04173, EC 2.6.1.52). Catalysed by phosphoserine aminotransferase: Psat1 (141427409).
(3) O-Phospho-L-serine => L-Serine. O-Phospho-L-serine + H2O <=> L-Serine + Orthophosphate (R00582, EC 3.1.3.3). Catalysed by phosphoserine phosphatase: aay (141436898).

## Reaction sequence 4 (genes listed for only part of it)
(1) Oxaloacetate + Acetyl-CoA => Citrate. Citrate + CoA <=> Acetyl-CoA + H2O + Oxaloacetate (R00351, EC 2.3.3.1). Catalysed by citrate synthase: kdn (141435719), 141435732.
(2) Citrate => Isocitrate. Reaction R01325 then R01900 or R01324.
(3) Isocitrate => 2-Oxoglutarate. Isocitrate + NADP+ <=> Oxalosuccinate + NADPH + H+ (R01899, EC 1.1.1.42). Catalysed by isocitrate dehydrogenase: Idh (141428249), 141428792. Then: Oxalosuccinate <=> 2-Oxoglutarate + CO2 (R00268, EC 1.1.1.42). Catalysed by isocitrate dehydrogenase: Idh, 141428792. Alternatively: Isocitrate + NADP+ <=> 2-Oxoglutarate + CO2 + NADPH + H+ (R00267, EC 1.1.1.42). Catalysed by isocitrate dehydrogenase: Idh, 141428792. Alternatively: Isocitrate + NAD+ <=> 2-Oxoglutarate + CO2 + NADH + H+ (R00709, EC 1.1.1.41). Catalysed by isocitrate dehydrogenase (NAD+): Idh3a (141440043), Idh3b (141442391), Idh3g (141443813).

## Reaction sequence 5
(1) L-Glutamate => L-Glutamyl 5-phosphate. ATP + L-Glutamate <=> ADP + L-Glutamyl 5-phosphate (R00239, EC 2.7.2.11). Catalysed by delta-1-pyrroline-5-carboxylate synthetase: P5CS (141436631).
(2) L-Glutamyl 5-phosphate => L-Glutamate 5-semialdehyde. L-Glutamate 5-semialdehyde + Orthophosphate + NADP+ <=> L-Glutamyl 5-phosphate + NADPH + H+ (R03313, EC 1.2.1.41). Catalysed by delta-1-pyrroline-5-carboxylate synthetase: P5CS.
(3) L-Glutamate 5-semialdehyde => (S)-1-Pyrroline-5-carboxylate. L-Glutamate 5-semialdehyde <=> (S)-1-Pyrroline-5-carboxylate + H2O (R03314). Non-enzymatic.
(4) (S)-1-Pyrroline-5-carboxylate => L-Proline. L-Proline + NADP+ <=> (S)-1-Pyrroline-5-carboxylate + NADPH + H+ (R01251, EC 1.5.1.2). Catalysed by pyrroline-5-carboxylate reductase: P5cr (141434030), P5cr-2 (141438668).

## Reaction sequence 6
(1) L-Serine + L-Homocysteine => L-Cystathionine. L-Serine + L-Homocysteine <=> L-Cystathionine + H2O (R01290, EC 4.2.1.22). Catalysed by cystathionine beta-synthase: Cbs (141432614).
(2) L-Cystathionine => L-Cysteine. L-Cystathionine + H2O <=> L-Cysteine + Ammonia + 2-Oxobutanoate (R01001, EC 4.4.1.1). Catalysed by cystathionine gamma-lyase: Cth (141437799).

## Reaction sequence 7 (genes listed for only part of it)
(1) Ammonia => Carbamoyl phosphate. Reaction R00149.
(2) Carbamoyl phosphate + L-Ornithine => L-Citrulline. Reaction R01398.
(3) L-Citrulline + L-Aspartate => N-(L-Arginino)succinate. ATP + L-Citrulline + L-Aspartate <=> AMP + Diphosphate + N-(L-Arginino)succinate (R01954, EC 6.3.4.5). Catalysed by argininosuccinate synthase: Ass (141426215).
(4) N-(L-Arginino)succinate => L-Arginine + Fumarate. N-(L-Arginino)succinate <=> Fumarate + L-Arginine (R01086, EC 4.3.2.1). Catalysed by argininosuccinate lyase: Argl (141428169).
(5) L-Arginine => L-Ornithine + Urea. L-Arginine + H2O <=> L-Ornithine + Urea (R00551, EC 3.5.3.1). Catalysed by arginase: arg (141427508).

## Further reactions
  3-Methyl-2-oxobutanoic acid <=> L-Valine. L-Valine + 2-Oxoglutarate <=> 3-Methyl-2-oxobutanoic acid + L-Glutamate (R01214, EC 2.6.1.42). Catalysed by branched-chain amino acid aminotransferase: Bcat (141442580).
  (S)-3-Methyl-2-oxopentanoic acid <=> L-Isoleucine. L-Isoleucine + 2-Oxoglutarate <=> (S)-3-Methyl-2-oxopentanoic acid + L-Glutamate (R02199, EC 2.6.1.42). Catalysed by branched-chain amino acid aminotransferase: Bcat.
  L-Threonine => 2-Oxobutanoate. L-Threonine <=> 2-Oxobutanoate + Ammonia (R00996, EC 4.3.1.19). Catalysed by threonine dehydratase: 141432329.
  L-Methionine => S-Adenosyl-L-methionine. Orthophosphate + Diphosphate + S-Adenosyl-L-methionine <=> ATP + L-Methionine + H2O (R00177, EC 2.5.1.6). Catalysed by S-adenosylmethionine synthetase: Sam-S (141427532).
  D-Fructose 6-phosphate <=> D-Fructose 1,6-bisphosphate. ATP + D-Fructose 6-phosphate <=> ADP + D-Fructose 1,6-bisphosphate (R00756, EC 2.7.1.11). Catalysed by 6-phosphofructokinase 1: Pfk (141437684).
  D-Fructose 1,6-bisphosphate <=> D-Glyceraldehyde 3-phosphate. D-Fructose 1,6-bisphosphate <=> Glycerone phosphate + D-Glyceraldehyde 3-phosphate (R01068, EC 4.1.2.13). Catalysed by fructose-bisphosphate aldolase, class I: 141431031.
  Phenylpyruvate => L-Phenylalanine. L-Phenylalanine + 2-Oxoglutarate <=> Phenylpyruvate + L-Glutamate (R00694, EC 2.6.1.1). Catalysed by aspartate aminotransferase, cytoplasmic: Got1 (141431116), 141445226; aspartate aminotransferase, mitochondrial: 141426119, Got2 (141426842).
  3-(4-Hydroxyphenyl)pyruvate => L-Tyrosine. L-Tyrosine + 2-Oxoglutarate <=> 3-(4-Hydroxyphenyl)pyruvate + L-Glutamate (R00734, EC 2.6.1.1). Catalysed by aspartate aminotransferase, cytoplasmic: Got1, 141445226; aspartate aminotransferase, mitochondrial: 141426119, Got2.
  D-Ribose 5-phosphate => 5-Phospho-alpha-D-ribose 1-diphosphate. ATP + D-Ribose 5-phosphate <=> AMP + 5-Phospho-alpha-D-ribose 1-diphosphate (R01049, EC 2.7.6.1). Catalysed by ribose-phosphate pyrophosphokinase: Prps (141439681), 141439847.
  Pyruvate => Oxaloacetate. ATP + Pyruvate + HCO3- <=> ADP + Orthophosphate + Oxaloacetate (R00344, EC 6.4.1.1). Catalysed by pyruvate carboxylase: PCB (141429557).
  L-Aspartate <=> Oxaloacetate. L-Aspartate + 2-Oxoglutarate <=> Oxaloacetate + L-Glutamate (R00355, EC 2.6.1.1). Catalysed by aspartate aminotransferase, cytoplasmic: Got1, 141445226; aspartate aminotransferase, mitochondrial: 141426119, Got2.
  L-Aspartate => L-Asparagine. ATP + L-Aspartate + L-Glutamine + H2O <=> AMP + Diphosphate + L-Asparagine + L-Glutamate (R00578, EC 6.3.5.4). Catalysed by asparagine synthase (glutamine-hydrolysing): AsnS (141436125).
  L-Glutamate => L-Glutamine. ATP + L-Glutamate + Ammonia <=> ADP + Orthophosphate + L-Glutamine (R00253, EC 6.3.1.2). Catalysed by glutamine synthetase: Gs2 (141435612).
  L-Threonine <=> Glycine. L-Threonine <=> Glycine + Acetaldehyde (R00751, EC 4.1.2.48). Catalysed by threonine aldolase: 141428825.
  Glycine <=> L-Serine. 5,10-Methylenetetrahydrofolate + Glycine + H2O <=> Tetrahydrofolate + L-Serine (R00945, EC 2.1.2.1). Catalysed by glycine hydroxymethyltransferase: Shmt (141429136).
  L-Serine => Pyruvate. L-Serine <=> Pyruvate + Ammonia (R00220, EC 4.3.1.19). Catalysed by threonine dehydratase: 141432329.
  (S)-1-Pyrroline-5-carboxylate => L-Proline. L-Proline + NAD+ <=> (S)-1-Pyrroline-5-carboxylate + NADH + H+ (R01248, EC 1.5.1.2). Catalysed by pyrroline-5-carboxylate reductase: P5cr, P5cr-2.
  L-Phenylalanine => L-Tyrosine. Tetrahydrobiopterin + L-Phenylalanine + Oxygen <=> Dihydrobiopterin + L-Tyrosine + H2O (R01795, EC 1.14.16.1). Catalysed by phenylalanine-4-hydroxylase: PAH (141431941).
  L-Leucine <=> 4-Methyl-2-oxopentanoate. L-Leucine + 2-Oxoglutarate <=> 4-Methyl-2-oxopentanoate + L-Glutamate (R01090, EC 2.6.1.42). Catalysed by branched-chain amino acid aminotransferase: Bcat.

## Other genes on the map
  Gogat (141433567): glutamate synthase (NADH) [K00264; EC 1.4.1.14]

Name of this pathway: Biosynthesis of amino acids - Choristoneura fumiferana (eastern spruce budworm)
KEGG pathway cfum01230
Class: Pathway map

This map presents a modular architecture of the biosynthesis pathways of twenty amino acids, which may be viewed as consisting of the core part and its extensions. The core part is the KEGG module for conversion of three-carbon compounds from glyceraldehyde-3P to pyruvate, together with the pathways around serine and glycine. This KEGG module is the most conserved one in the KEGG MODULE database and is found in almost all the completely sequenced genomes. The extensions are the pathways containing the reaction modules RM001, RM033, RM032, and RM002 for biosynthesis of branched-chain amino acids (left) and basic amino acids (bottom), and the pathways for biosynthesis of histidine and aromatic amino acids (top right). It is interesting to note that the so-called essential amino acids that cannot be synthesized in human and other organisms generally appear in these extensions. Furthermore, the bottom extension of basic amino acids appears to be most divergent containing multiple pathways for lysine biosynthesis and multiple gene sets for arginine biosynthesis.

## Modules complete in this genome
  Serine biosynthesis, glycerate-3P => serine (M00020)
  Cysteine biosynthesis, homocysteine + serine => cysteine (M00338)
  Citrate cycle, first carbon oxidation, oxaloacetate => 2-oxoglutarate (M00010)
  Glycolysis, core module involving three-carbon compounds (M00002)
  PRPP biosynthesis, ribose-5P => PRPP (M00005)
  Pentose phosphate pathway, non-oxidative phase, fructose-6P => ribose-5P (M00007)
  Proline biosynthesis, glutamate => proline (M00015)
